Heme synthesis in Bacillus mycoides VDM019
Subsystem of AGORA2 Bacillus mycoides VDM019, a genome-scale metabolic model of Bacillus mycoides VDM019, version 2.01. It holds 10 reactions and 17 genes.

1. glutamate-1-semialdehyde aminotransferase, EC 5.4.3.8
   L-Glutamate 1-semialdehyde <-> 5-Amino-4-oxopentanoate  (cytosol)
   Genes: IKK_RS20960 or IKK_RS01900
   MetaNetX MNXR2422

2. Porphobilinogen Synthase, EC 4.2.1.24
   2 5-Amino-4-oxopentanoate -> 2 H2O + H+ + Porphobilinogen  (cytosol)
   Genes: IKK_RS20965
   Rhea 24067; KEGG R00036; MetaNetX MNXR103095

3. Hydroxymethylbilane Synthase, EC 2.5.1.61, 4.3.1.8
   H2O + 4 Porphobilinogen -> Hydroxymethylbilane + 4 Ammonium  (cytosol)
   Genes: IKK_RS20975
   Rhea 13188; KEGG R00084; MetaNetX MNXR100658

4. Uroporphyrinogen-Iii Synthase, EC 4.2.1.75
   Hydroxymethylbilane -> H2O + Uroporphyrinogen III  (cytosol)
   Genes: (WP_002129270.1 or IKK_RS09450 or IKK_RS20970) or (IKK_RS10155 or WP_002085755.1)
   KEGG R03165; MetaNetX MNXR105139

5. Uroporphyrinogen Decarboxylase (Uroporphyrinogen Iii), EC 4.1.1.37
   4 H+ + Uroporphyrinogen III -> 4 CO2 + Coproporphyrinogen III  (cytosol)
   Genes: IKK_RS04640
   KEGG R03197; MetaNetX MNXR105140

6. Coproporphyrinogen Oxidase (O2 Required), EC 1.3.3.3
   Coproporphyrinogen III + 2 H+ + O2 -> 2 CO2 + 2 H2O + Protoporphyrinogen IX  (cytosol)
   Genes: IKK_RS20275
   Rhea 18260; KEGG R03220; MetaNetX MNXR96880

7. protoporphyrin hydrolase, EC 1.3.3.4
   3 O2 + 2 Protoporphyrinogen IX -> 6 H2O + 2 Protoporphyrin  (cytosol)
   Genes: IKK_RS10515 or IKK_RS04650
   MetaNetX MNXR69777

8. Ferrochelatase, Cytosol
   Fe2+ + Protoporphyrin -> 2 H+ + Protoheme  (cytosol)
   Genes: IKK_RS04645 or IKK_RS04995 or IKK_RS05000
   MetaNetX MNXR70157

9. Heme O synthase, EC 2.5.1.-
   Farnesyl diphosphate + H2O + Protoheme -> Heme O + Diphosphate  (cytosol)
   Genes: IKK_RS18410
   MetaNetX MNXR83103

10. uroporphyrinogen decarboxylase (uroporphyrinogen I), EC 4.1.1.37
   UroporphyrinogenI + 4 H+ -> 4 CO2 + Coproporphyrinogen I  (cytosol)
   Genes: IKK_RS04640
   MetaNetX MNXR5289

Genes: IKK_RS20275, IKK_RS04645, IKK_RS04995, IKK_RS05000, IKK_RS20960, IKK_RS01900, IKK_RS18410, IKK_RS20975, IKK_RS20965, IKK_RS10515, IKK_RS04650, WP_002129270.1, IKK_RS09450, IKK_RS20970, IKK_RS10155, WP_002085755.1, IKK_RS04640